1735.0 (lanl/friendlyNets): Galactose metabolism
Organism: Holdemanella biformis
8 reactions and 20 genes.
The model file names no subsystems; reactions are grouped by the subsystem or pathway that their identifiers have in BiGG, VMH, KEGG or MetaCyc, so a group may be only a fragment of its pathway.

- D-Tagatose 6-phosphate + ATP → D-Tagatose 1,6-biphosphate + ADP + H+ in the cytosol. ATP:D-tagatose-6-phosphate 1-phosphotransferase (EC 2.7.1.11, 2.7.1.144, 2.7.1.56), encoded by WP_003864866.1.
- UDP-glucose ⇌ UDP-galactose in the cytosol. UDPglucose 4-epimerase (EC 5.1.3.2), encoded by WP_270463636.1 or WP_118319753.1 or WP_270465302.1 or WP_270464833.1.
- UDP-glucose + D-Galactose 1-phosphate ⇌ UDP-galactose + Glucose-1-phosphate in the cytosol. UDPglucose:alpha-D-galactose-1-phosphate uridylyltransferase (EC 2.7.7.12), encoded by WP_270463640.1.
- Dulcose + Protein N-pros-phosphohistidine ⇌ Galactitol 1-phosphate + Protein histidine in the cytosol. Protein-N(pai)-phosphohistidine:sugar N(pai)-phosphotransferase (EC 2.7.1.69), encoded by WP_117995762.1 or WP_270463065.1 or WP_270463756.1 or WP_117992443.1 or WP_118325532.1 or WP_270463756.1 or WP_117992444.1 or WP_003866137.1 or WP_270463444.1 or WP_270463065.1 or WP_270463065.1 or WP_270463448.1 or WP_118012173.1 or WP_270463756.1 or WP_117995763.1.
- N-Acetyl-D-galactosamine 6-phosphate + H2O ⇌ D-Galactosamine 6-phosphate + Acetate in the cytosol. N-Acetyl-D-galactosamine 6-phosphate amidohydrolase (EC 3.5.1.25), encoded by WP_003864083.1.
- H2O + Lactose-6-phosphate → beta-D-Glucose + 6-Phospho-D-galactose in the cytosol. Lactose 6-phosphate 6-phosphogalactohydrolase (EC 3.2.1.85), encoded by WP_270463642.1.
- ATP + Galactose → ADP + H+ + D-Galactose 1-phosphate in the cytosol. ATP:D-galactose 1-phosphotransferase (EC 2.7.1.6), encoded by WP_270463637.1.
- D-Galactose 1-phosphate + UTP → PPi + UDP-galactose in the cytosol. UTP:alpha-D-galactose-1-phosphate uridylyltransferase (EC 2.7.7.10), encoded by WP_270463640.1.